# Nitrogen cycle - Acinetobacter zhairuonensis
KEGG pathway azu01310
Organism: Acinetobacter zhairuonensis (Prokaryotes > Bacteria > other Gammaproteobacteria > Acinetobacter)
Genes are placed on KEGG's reference pathway by orthology. The organism may not use every step.
Only part of this genome's gene assignments is listed here.
Class: Pathway map

This map is essentially the same as map00910 Nitrogen metabolism, but an emphasis here is how chemical compounds are transformed as a biogeochemical cycle and how different microorganisms are involved in specific transformation processes represented by KEGG module M numbers. They include: nitrogen fixation of converting atmospheric nitrogen to ammonia by diazotrophs, such as Rhizobium and Klebsiella, nitrification or oxidation of ammonia to nitrite and nitrate by denitrifying bacteria, such as Nitrosospira, denitrification or reduction of nitrate ultimately to molecular nitrogen by denitrifying bacteria, such as Pseudomonas, dissimilatory nitrate reduction from nitrate to ammonia by many bacteria including Enterobacteria, and annamox or anaerobic ammonium oxidation for conversion of nitrite and ammonium ion directly to molecular nitrogen by certain Planctomycetota. In the nitrogen cycle, eukaryotes are involved only in the energy-consuming assimilatory nitrate reduction. More details of organism groups responsible for each transformation step can be viewed from Taxonomy mapping.

Reactions
  Nitrite => Ammonia. Ammonia + 3 NAD+ + 2 H2O <=> Nitrite + 3 NADH + 3 H+ (R00787, EC 1.7.1.4). Catalysed by nitrite reductase [NAD(P)H] large subunit: nirD (ACJQW4_13880).
